pkno (Chenmengpin/computational-biology), a genome-scale metabolic model of an organism or community that the file does not name: subsystems with one or two reactions

Leucine, Isoleucine and Valine metabolism
1. 3-hydroxyisobutyryl-CoA hydrolase, EC 3.1.2.4
   (S)-3-Hydroxyisobutyryl-CoA + H2O => 3-Hydroxy-2-methylpropanoate + CoenzymeA + H+  (cytosol)
   Genes: PKNH_1460100

Phenylalanine and Tyrosine metabolism;Pyridoxal phosphate (Vitamin B6) metabolism;Glutamate metabolism;Pyruvate metabolism;Asparagine and Aspartate metabolism;
1. 3-sulfino-alanine transaminase
   3-Sulfino-L-alanine + 2-Oxoglutarate + H+ <=> 3-Sulfinopyruvate + L-Glutamate  (cytosol)
   Genes: PKNH_0416400

Pyridoxal phosphate (Vitamin B6) metabolism;Thiamine metabolism
1. 4-Nitrophenyl phosphate phosphatase
   4-Nitrophenylphosphate + H2O => 4-Nitrophenol + Phosphate  (cytosol)
   Genes: PKNH_1424000

Pyruvate Metabolism
1. acetyl-CoA C-acetyltransferase, EC 2.3.1.9
   2 Acetyl-CoA <=> Acetoacetyl-CoA + CoenzymeA  (cytosol)
   Genes: PKNH_1231200

Pyruvate metabolism
1. acetyl-CoA synthetase, EC 6.2.1.1
   Acetate + ATP + CoenzymeA <=> Acetyl-CoA + AMP + Diphosphate  (cytosol)
   Genes: PKNH_1122000
2. acetoacetyl-CoA reductase
   Acetoacetyl-CoA + H+ + Nicotinamideadeninedinucleotidephosphate-reduced <=> (R)-3-Hydroxybutanoyl-CoA + Nicotinamideadeninedinucleotidephosphate  (cytosol)
   Genes: PKNH_1123700

Purine and Pyrimidine Biosynthesis;Purine metabolism;Methionine and Polyamine metabolism
1. Adenosine deaminase, EC 3.5.4.4
   Adenosine + H+ + H2O => Inosine + Ammonium  (cytosol)
   Genes: PKNH_0614300

Chorismate Biosynthesis;Folate biosynthesis;Pyridoxal phosphate (Vitamin B6) metabolism;Shikimate biosynthesis
1. 4-amino-4-deoxychorismate synthase, EC 2.6.1.85
   chorismate + L-Glutamine => 4-amino-4-deoxychorismate + L-Glutamate  (cytosol)
   Genes: PKNH_0720400
2. 4-aminobenzoate synthase, EC 4.1.3.38
   4-amino-4-deoxychorismate => 4-Aminobenzoate + H+ + Pyruvate  (cytosol)
   Genes: PKNH_1223400

Purine and Pyrimidine Biosynthesis;Purine metabolism;Pyrimidine metabolism
1. adentylate kinase (GTP), EC 2.7.4.10, 2.7.4.4
   AMP + GTP <=> ADP + GDP  (mitochondrion)
   Genes: PKNH_0507200

Polyamine Metabolism;Methionine and Polyamine metabolism;Pyridoxal phosphate (Vitamin B6) metabolism
1. adenosylmethionine decarboxylase, EC 4.1.1.50
   S-Adenosyl-L-methionine + H+ => S-Adenosylmethioninamine + CO2  (cytosol)
   Genes: PKNH_0617900

Purine and Pyrimidine Biosynthesis
1. adenine phosphoribosyltransferase (r)
   Adenine + 5-Phospho-alpha-D-ribose1-diphosphate <=> AMP + Diphosphate  (cytosol)
2. dCTP deaminase, EC 3.5.4.13
   dCTP + H+ + H2O => dUTP + Ammonium  (cytosol)
   Genes: PKNH_1251500

Purine and Pyrimidine Biosynthesis;Purine metabolism;Asparagine and Aspartate metabolism
1. adenylosuccinate synthase, EC 6.3.4.4
   L-Aspartate + GTP + IMP => N6-(1,2-Dicarboxyethyl)-AMP + GDP + 2 H+ + Phosphate  (cytosol)
   Genes: PKNH_1117300

Porphyrin Metabolism;Glycine and Serine metabolism;Pyridoxal phosphate (Vitamin B6) metabolism
1. 5-aminolevulinate synthase, EC 2.3.1.37
   Glycine + H+ + Succinyl-CoA => 5-Amino-4-oxopentanoate + CO2 + CoenzymeA  (mitochondrion)
   Genes: PKNH_1465700

Polyphosphate Metabolism;Catabolism of polyphosphates
1. Ap3A Hydrolase
   P1,P3-Bis(5-adenosyl)triphosphate + H2O => ADP + AMP + 2 H+  (cytosol)
   Genes: PKNH_0423500
2. Ap4A hydrolase, asymmetrically, EC 3.6.1.17, 3.6.1.61
   P1,P4-Bis(5-adenosyl)tetraphosphate + H2O => AMP + ATP + 2 H+  (cytosol)
   Genes: PKNH_1012300

Amino Acid Metabolism;Asparagine and Aspartate metabolism
1. asparagine synthase (glutamine-hydrolysing), EC 6.3.5.4
   L-Aspartate + ATP + L-Glutamine + H2O => AMP + L-Asparagine + L-Glutamate + H+ + Diphosphate  (cytosol)
   Genes: PKNH_0833200

Purine and Pyrimidine Biosynthesis;Methionine and Polyamine metabolism;Pyrimidine metabolism;Asparagine and Aspartate metabolism
1. aspartate carbamoyltransferase, EC 2.1.3.2
   L-Aspartate + Carbamoylphosphate => N-Carbamoyl-L-aspartate + H+ + Phosphate  (cytosol)
   Genes: PKNH_1256500

Oxidative Phosphorylation;ATP synthase complex
1. ATP synthase (four protons for one ATP), EC 3.6.3.14
   4 H+ [cytosol] + ADP [mitochondrion] + Phosphate [mitochondrion] => ATP [mitochondrion] + 3 H+ [mitochondrion] + H2O [mitochondrion]
   Genes: PKNH_0403800 and PKNH_0101800 and PKNH_0104400 and PKNH_0945600 and PKNH_0804600 and PKNH_1455400 and PKNH_1410400 and PKNH_1411700 and PKNH_1424500

Amino Acid Metabolism;Nitrogen metabolism;Pyrimidine metabolism;Glutamate metabolism
1. carbamoyl-phosphate synthase (glutamine-hydrolysing), EC 6.3.5.5
   2 ATP + L-Glutamine + H2O + Bicarbonate => 2 ADP + Carbamoylphosphate + L-Glutamate + 2 H+ + Phosphate  (cytosol)
   Genes: PKNH_1408600

Phospholipid Biosynthesis;Phosphatidylcholine metabolism
1. Choline kinase, EC 2.7.1.32
   ATP + Choline => ADP + Cholinephosphate + H+  (cytosol)
   Genes: PKNH_1356300
2. choline phosphate cytididyltransferase, EC 2.7.7.15
   Cholinephosphate + CTP + H+ => CDPcholine + Diphosphate  (cytosol)
   Genes: PKNH_1417300

Oxidative Phosphorylation;Biogenesis of cytochrome oxidase;Mitochondrial disulfide relay system;Mitochondrial electron flow
1. cytochrome c oxidase, mitochondrial Complex IV, EC 1.9.3.1
   4 FerrocytochromeC [mitochondrion] + 8 H+ [mitochondrion] + O2 [mitochondrion] => 4 H+ [cytosol] + 4 Ferricytochromec [mitochondrion] + 2 H2O [mitochondrion]
   Genes: PKNH_1327800 and PKNH_0726200 and PKNH_0726400 and PKNH_1109600 and PKNH_MIT01800 and PKNH_MIT01100 and PKNH_1245600 and PKNH_0810100

Oxidative Phosphorylation
1. ubiquinol-8 cytochrome c reductase, Complex III
   2 Ferricytochromec [mitochondrion] + 2 H+ [mitochondrion] + Menaquinol4 [mitochondrion] => 4 H+ [cytosol] + 2 FerrocytochromeC [mitochondrion] + Menaquinone4 [mitochondrion]
   Genes: PKNH_1009800 and PKNH_1331800 and PKNH_0732300 and PKNH_0812100 and PKNH_1218800 and PKNH_1242900

Phospholipid Biosynthesis;Utilization of phospholipids;Fatty acids elongation;Fatty acid synthesis
1. stearoyl-CoA desaturase (n-C18:0CoA -> n-C18:1CoA), EC 1.14.19.1
   H+ + Nicotinamideadeninedinucleotidephosphate-reduced + O2 + Stearoyl-CoA(n-C18:0CoA) => 2 H2O + Nicotinamideadeninedinucleotidephosphate + Octadecenoyl-CoA(n-C18:1CoA)  (cytosol)
   Genes: PKNH_1022400 and PKNH_1103700 and PKNH_1451800

Folate Biosynthesis;Pyrimidine metabolism
1. dihydrofolate reductase, EC 1.5.1.3
   7,8-Dihydrofolate + H+ + Nicotinamideadeninedinucleotidephosphate-reduced <=> Nicotinamideadeninedinucleotidephosphate + 5,6,7,8-Tetrahydrofolate  (cytosol)
   Genes: PKNH_0509600

Purine and Pyrimidine Biosynthesis;Pyrimidine metabolism;Mitochondrial electron flow
1. dihydoorotic acid dehydrogenase (menaquinone4)
   (S)-Dihydroorotate + Menaquinone4 => Menaquinol4 + Orotate  (mitochondrion)
   Genes: PKNH_1147400
2. dihydoorotic acid dehydrogenase (quinone8)
   (S)-Dihydroorotate + Ubiquinone-8 => Orotate + Ubiquinol-8  (mitochondrion)
   Genes: PKNH_1147400

Methionine and Polyamine metabolism
1. DNA (cytosine-5-)-methyltransferase, EC 2.1.1.37
   S-Adenosyl-L-methionine + DNA <=> S-Adenosyl-L-homocysteine + DNA5-methylcytosine + H+  (cytosol)
   Genes: PKNH_0211900 or PKNH_1403300
2. S-adenosyl-L-methionine-dependent methyltransferase
   S-Adenosyl-L-methionine + L-Methionine => S Methyl L methionine + S-Adenosyl-L-homocysteine  (cytosol)
   Genes: PKNH_0604600 or PKNH_1010600

Glycosylphosphatidylinositol (GPI)-anchor biosynthesis;Dolichol metabolism;Sphingomyelin and ceramide metabolism
1. Dolichyl-phosphate (11 subunits) D-mannosyltransferase
   Dolichol(11subunits)phosphate + GDP-D-mannose => Dolichylphosphate(11subunits)D-mannose + GDP  (cytosol)
   Genes: PKNH_0939400
2. Dolichyl-phosphate (12 subunits) D-mannosyltransferase
   Dolichol(12subunits)phosphate + GDP-D-mannose => Dolichylphosphate(12subunits)D-mannose + GDP  (cytosol)
   Genes: PKNH_0939400

Dolichol metabolism
1. Dolichol diphosphate phosphatase (11 subunit)
   Dolichol(11subunits)diphosphate + H2O => Dolichol(11subunits)phosphate + H+ + Phosphate  (cytosol)
2. Dolichol diphosphate phosphatase (12 subunit)
   Dolichol(12subunits)diphosphate + H2O => Dolichol(12subunits)phosphate + H+ + Phosphate  (cytosol)

Phospholipid Biosynthesis;Dolichol metabolism
1. Dolichol kinase (11 subunits)
   CTP + Dolichol(11subunits) => CDP + Dolichol(11subunits)phosphate + H+  (cytosol)
   Genes: PKNH_0203850 or PKNH_0203950
2. Dolichol kinase (12 subunits)
   CTP + Dolichol(12subunits) => CDP + Dolichol(12subunits)phosphate + H+  (cytosol)
   Genes: PKNH_0203850 or PKNH_0203950

Pentose Phosphate Cycle
1. deoxyribose-phosphate aldolase reversible
   2-Deoxy-D-ribose5-phosphate <=> Acetaldehyde + Glyceraldehyde3-phosphate  (cytosol)
   Genes: PKNH_0605900

Phenylalanine and Tyrosine metabolism;Pyridoxal phosphate (Vitamin B6) metabolism;Glutamate metabolism;Pyruvate metabolism;Asparagine and Aspartate metabolism
1. L-erythro-4-Hydroxyglutamate:2-oxoglutarate aminotransferase, EC 2.6.1.23
   2-Oxoglutarate + L-erythro-4-Hydroxyglutamate => 4-Hydroxy-2-oxoglutarate + L-Glutamate  (cytosol)
   Genes: PKNH_0416400
2. L-Cysteate:2-oxoglutarate aminotransferase, EC 2.6.1.1
   L-Cysteate + 2-Oxoglutarate <=> 3-Sulfopyruvate + L-Glutamate  (cytosol)
   Genes: PKNH_0416400

Fructose and Mannose Metabolism;Pyridoxal phosphate (Vitamin B6) metabolism;Thiamine metabolism
1. D-fructose 6-phosphate phosphatase
   D-Fructose6-phosphate + H2O => D-Fructose + Phosphate  (cytosol)
   Genes: PKNH_1424000 or PKNH_0505100

Glycolysis;Fatty acid synthesis;Utilization of phospholipids
1. glycerol-3-phosphate dehydrogenase (NAD), EC 1.1.1.8, 1.1.1.94
   Glycerol3-phosphate + Nicotinamideadeninedinucleotide <=> Dihydroxyacetonephosphate + H+ + Nicotinamideadeninedinucleotide-reduced  (cytosol)
   Genes: PKNH_0912300 or PKNH_1435700

Glycolysis;Fatty acid synthesis;Utilization of phospholipids;Mitochondrial electron flow
1. glycerol-3-phosphate dehydrogenase (NAD), apicoplast
   Dihydroxyacetonephosphate + H+ + Nicotinamideadeninedinucleotide-reduced <=> Glycerol3-phosphate + Nicotinamideadeninedinucleotide  (chloroplast)
   Genes: PKNH_0912300 or PKNH_1435700

Glycolysis;Mitochondrial electron flow
1. glycerol-3-phosphate dehydrogenase (FAD), mitochondrial, EC 1.1.99.5
   Glycerol3-phosphate [cytosol] + Flavinadeninedinucleotideoxidized [mitochondrion] => Dihydroxyacetonephosphate [cytosol] + Flavinadeninedinucleotidereduced [mitochondrion]
   Genes: PKNH_0836300

Amino Acid Metabolism
1. L-glutamate 5-semialdehyde dehydratase, reversible
   L-Glutamate5-semialdehyde <=> 1-Pyrroline-5-carboxylate + H+ + H2O  (cytosol)
2. amino-acid N-acetyltransferase, EC 2.3.1.1
   Acetyl-CoA + L-Glutamate => N Acetyl L glutamate + CoenzymeA + H+  (cytosol)
   Genes: PKNH_0204300

Sphingolipid Metabolism;Aminosugars metabolism
1. UTP-glucose-1-phosphate uridylyltransferase (irreversible), EC 2.7.7.64, 2.7.7.9
   D-Glucose1-phosphate + H+ + UTP => Diphosphate + UDPglucose  (cytosol)
   Genes: PKNH_1257800 or PKNH_1015800

Aminosugar Metabolism;Glutamate metabolism
1. glutamine-fructose-6-phosphate transaminase, EC 2.6.1.16
   D-Fructose6-phosphate + L-Glutamine => D-Glucosamine6-phosphate + L-Glutamate  (cytosol)
   Genes: PKNH_0609600

Glutathione Metabolism;Redox Metabolism;Glutamate metabolism
1. gamma-glutamylcysteine synthetase, EC 6.3.2.2
   ATP + L-Cysteine + L-Glutamate => ADP + gamma-L-Glutamyl-L-cysteine + H+ + Phosphate  (cytosol)
   Genes: PKNH_0716900

Amino Acid Metabolism;Nitrogen metabolism;Mitochondrial electron flow;TCA cycle
1. glutamate dehydrogenase (NADP), EC 1.4.1.13, 1.4.1.3, 1.4.1.4
   L-Glutamate + H2O + Nicotinamideadeninedinucleotidephosphate <=> 2-Oxoglutarate + H+ + Nicotinamideadeninedinucleotidephosphate-reduced + Ammonium  (cytosol)
   Genes: PKNH_1328000 or PKNH_1341600
2. glutamate dehydrogenase (NADP), apicoplast
   L-Glutamate + H2O + Nicotinamideadeninedinucleotidephosphate <=> 2-Oxoglutarate + H+ + Nicotinamideadeninedinucleotidephosphate-reduced + Ammonium  (chloroplast)
   Genes: PKNH_1328000 or PKNH_1341600

Amino Acid Metabolism;Biosynthesis of Fe-S proteins;Glutamate metabolism
1. glutamate synthase (NADH2), EC 1.4.1.14
   2-Oxoglutarate + L-Glutamine + H+ + Nicotinamideadeninedinucleotide-reduced => 2 L-Glutamate + Nicotinamideadeninedinucleotide  (cytosol)
   Genes: PKNH_0421900
2. glutamate synthase (NADPH), EC 1.4.1.13
   2-Oxoglutarate + L-Glutamine + H+ + Nicotinamideadeninedinucleotidephosphate-reduced => 2 L-Glutamate + Nicotinamideadeninedinucleotidephosphate  (cytosol)
   Genes: PKNH_0421900

Glutathione Metabolism;Redox Metabolism
1. glutathione synthetase, EC 6.3.2.3
   ATP + gamma-L-Glutamyl-L-cysteine + Glycine => ADP + Reducedglutathione + H+ + Phosphate  (cytosol)
   Genes: PKNH_0111100 or PKNH_1021400

Purine metabolism;Porphyrin metabolism
1. guanylate cyclase, EC 4.6.1.1, 4.6.1.2
   GTP => 3,5-CyclicGMP + Diphosphate  (cytosol)
   Genes: PKNH_1110800 or PKNH_0936600

Fatty acid synthesis;Pyrimidine metabolism;Pyruvate metabolism
1. HCO3 equilibration reaction, EC 4.2.1.1
   CO2 + H2O <=> H+ + Bicarbonate  (cytosol)

Hemoglobin digestion
1. Hemozoin Synthase
   8 HemeBoxidized => Hemozoin  (lysosome)
   Genes: PKNH_1235400

Pyridoxine Metabolism;Pyridoxal phosphate (Vitamin B6) metabolism;Thiamine metabolism
1. Paranitrophenyl phosphate phosphatase
   H2O + Pyridoxamine5-phosphate => Phosphate + Pyridoxamine  (cytosol)
   Genes: PKNH_1424000
2. Pyridoxal 5-phosphate phosphatase, EC 3.1.3.74
   H2O + Pyridoxal5-phosphate => Phosphate + Pyridoxal  (cytosol)
   Genes: PKNH_1424000 or PKNH_0505100

Lipoprotein;Lipoic acid metabolism;Redox Metabolism
1. Lipoate-ATP adenylate transferase (mitochondrial) check logic
   ATP + Lipoate => lipoyl-AMP + Diphosphate  (mitochondrion)
   Genes: PKNH_0721600 or PKNH_1415200
2. Lipoyl-adenylate protein ligase (mitochondrial) check logic
   lipoyl-AMP => AMP + lipoate(proteinbound)  (mitochondrion)
   Genes: PKNH_0721600 or PKNH_1415200

Lipoprotein;Biosynthesis of Fe-S proteins;Lipoic acid metabolism
1. Lipoyl(octanoyl) transferase (apicoplast)
   H+ + Octanoyl-ACP(n-C8:0ACP) => acylcarrierprotein + octanoate(proteinbound)  (chloroplast)
   Genes: PKNH_1317600

Lipoprotein;Lipoic acid metabolism
1. Lipoate synthase (apicoplast)
   [4Fe-4S]iron-sulfurcluster + 2 S-Adenosyl-L-methionine + H+ + Nicotinamideadeninedinucleotide + octanoate(proteinbound) => [2Fe-2S]iron-sulfurcluster + 2 5-Deoxyadenosine + 2 Fe2+ + lipoate(proteinbound) + 2 L-Methionine + Nicotinamideadeninedinucleotide-reduced  (chloroplast)
   Genes: PKNH_1256700

Amino Acid Metabolism;Lysine metabolism;Pyridoxal phosphate (Vitamin B6) metabolism
1. lysine decarboxylase, EC 4.1.1.18
   H+ + L-Lysine => 1,5-Diaminopentane + CO2  (cytosol)
   Genes: PKNH_0303800 or PKNH_0505300

Cysteine and methionine metabolism
1. 3-mercaptopyruvate sulfurtransferase, EC 2.8.1.2
   Hydrogencyanide + Mercaptopyruvate => H+ + Pyruvate + Thiocyanate  (cytosol)
   Genes: PKNH_1306400

Purine metabolism;Catabolism of polyphosphates
1. nucleoside-diphosphatase (GDP), EC 3.6.1.42, 3.6.1.5, 3.6.1.6
   GDP + H2O => GMP + H+ + Phosphate  (cytosol)
   Genes: PKNH_1206800 or PKNH_1251800
2. nucleoside-diphosphatase (dGDP), EC 3.1.3.5, 3.6.1.6
   dGDP + H2O => dGMP + H+ + Phosphate  (cytosol)
   Genes: PKNH_1206800 or PKNH_1251800

Fatty acid synthesis;Utilization of phospholipids
1. nitrate reductase (NADPH), mitochondrial
   H+ + Nicotinamideadeninedinucleotidephosphate-reduced + Nitrate => H2O + Nicotinamideadeninedinucleotidephosphate + Nitrite  (mitochondrion)
   Genes: PKNH_1103700

Nitrogen metabolism
1. nitrite Reductase (NADH), mitochondrial
   5 H+ + 3 Nicotinamideadeninedinucleotide-reduced + Nitrite => 2 H2O + 3 Nicotinamideadeninedinucleotide + Ammonium  (mitochondrion)
   Genes: PKNH_0315800 or PKNH_0937600

Amino Acid Metabolism;Methionine and Polyamine metabolism;Pyridoxal phosphate (Vitamin B6) metabolism
1. Ornithine Decarboxylase, EC 4.1.1.17
   H+ + Ornithine => CO2 + Putrescine  (cytosol)
   Genes: PKNH_0617900

Amino Acid Metabolism;Pyridoxal phosphate (Vitamin B6) metabolism;Arginine and proline metabolism; TCA cycle
1. ornithine transaminase reversible
   2-Oxoglutarate + Ornithine <=> L-Glutamate + L-Glutamate5-semialdehyde  (cytosol)
   Genes: PKNH_1141400

Phospholipid Biosynthesis;Methionine and Polyamine metabolism;Phosphatidylcholine metabolism
1. Phosphoethanolamine methyltransferase (golgi)
   3 S-Adenosyl-L-methionine + Ethanolaminephosphate => 3 S-Adenosyl-L-homocysteine + Cholinephosphate + 3 H+  (Golgi apparatus)
   Genes: PKNH_1258400

Inorganic Ion Transport and Metabolism;Catabolism of polyphosphates
1. inorganic triphosphatase
   H2O + Inorganictriphosphate => H+ + Phosphate + Diphosphate  (cytosol)
   Genes: PKNH_1356100

Carbohydrate Metabolism;Pyruvate metabolism
1. phosphoenolpyruvate carboxylase, EC 4.1.1.31
   CO2 + H2O + Phosphoenolpyruvate => H+ + Oxaloacetate + Phosphate  (cytosol)
   Genes: PKNH_1332000
2. phosphoenolpyruvate carboxykinase, EC 4.1.1.49
   ATP + Oxaloacetate => ADP + CO2 + Phosphoenolpyruvate  (cytosol)
   Genes: PKNH_1258600

Pentose Phosphate Pathway;Glycolysis
1. phosphopentomutase, EC 5.4.2, 5.4.2.2, 5.4.2.7
   alpha-D-Ribose1-phosphate <=> alpha-D-Ribose5-phosphate  (cytosol)
   Genes: PKNH_0812300

Phospholipid Biosynthesis;Phosphatidylethanolamine and phosphatidylserine metabolism;Pyridoxal phosphate (Vitamin B6) metabolism
1. Phosphatidylserine decarboxylase (C18:1, C18:1)
   H+ + phosphatidylserine(plasmodium,C18:1,C18:1) => CO2 + phosphatidylethanolamine(plasmodium,C18:1,C18:1)  (cytosol)
   Genes: PKNH_0726300
2. Phosphatidylserine decarboxylase (C20:4, C20:4)
   H+ + phosphatidylserine(plasmodium,C20:4,C20:4) => phosphatidylethanolamine(plasmodium,C20:4,C20:4) + CO2  (cytosol)
   Genes: PKNH_0726300

Phospholipid Biosynthesis;Fatty acid synthesis;Phosphatidylethanolamine and phosphatidylserine metabolism;Utilization of phospholipids
1. 1-acylglycerol-3-phosphate O-acyltransferase 1 (C18:0, C20:4)
   lysophosphatidicacid(plasmodium,C18:0) + C20:4-CoA => phosphatidicacid(plasmodium,C18:0,C20:4) + CoenzymeA  (cytosol)
   Genes: PKNH_1238000
2. 1-acylglycerol-3-phosphate O-acyltransferase 1 (C16:0, C20:4)
   lysophosphatidicacid(plasmodium,C16:0) + C20:4-CoA => phosphatidicacid(plasmodium,C16:0,C20:4) + CoenzymeA  (cytosol)
   Genes: PKNH_1238000

Sphingolipid Metabolism;Sphingomyelin and ceramide metabolism;Pyridoxal phosphate (Vitamin B6) metabolism
1. serine C-palmitoyltransferase, EC 2.3.1.50
   H+ + Palmitoyl-CoA(n-C16:0CoA) + L-Serine => 3-Dehydrosphinganine + CO2 + CoenzymeA  (cytosol)
   Genes: PKNH_1342400

Polyamine Metabolism;Methionine and Polyamine metabolism
1. spermidine synthase, EC 2.5.1.16
   S-Adenosylmethioninamine + Putrescine => 5-Methylthioadenosine + H+ + Spermidine  (cytosol)
   Genes: PKNH_0927000
2. spermine synthase, EC 2.5.1.16, 2.5.1.22
   S-Adenosylmethioninamine + Spermidine => 5-Methylthioadenosine + H+ + Spermine  (cytosol)
   Genes: PKNH_0927000

Thiamine Biosynthesis;Pyridoxal phosphate (Vitamin B6) metabolism
1. thiamin pyrophosphatase, EC 3.6.1, 3.6.1.-, 3.6.1.15
   H2O + Thiaminediphosphate => H+ + Phosphate + Thiaminmonophosphate  (cytosol)
   Genes: PKNH_1424000
2. thiamin phosphatase, EC 3.1.3.2
   H2O + Thiaminmonophosphate => Phosphate + Thiamin  (cytosol)
   Genes: PKNH_1424000

Pentose Phosphate Pathway;Thiamine metabolism
1. transketolase, EC 2.2.1.1
   alpha-D-Ribose5-phosphate + D-Xylulose5-phosphate <=> Glyceraldehyde3-phosphate + Sedoheptulose7-phosphate  (cytosol)
   Genes: PKNH_1139600
2. transketolase, EC 2.2.1.1
   D-Erythrose4-phosphate + D-Xylulose5-phosphate <=> D-Fructose6-phosphate + Glyceraldehyde3-phosphate  (cytosol)
   Genes: PKNH_1139600

Thiamine Biosynthesis;Pyrimidine metabolism
1. thiamine-phosphate kinase
   ATP + Thiaminmonophosphate <=> ADP + Thiaminediphosphate  (cytosol)
   Genes: PKNH_1471300

Mitochondrial electron flow;Pyruvate Metabolism;TCA
1. succinate dehydrogenase
   Flavinadeninedinucleotidereduced + Fumarate => Flavinadeninedinucleotideoxidized + Succinate  (mitochondrion)
   Genes: PKNH_0619600 and PKNH_1432200 and PKNH_1139300

Aminosugars metabolism
1. GLCNACPT dolp11
   Dolichol(11subunits)phosphate + UDP-N-acetyl-D-glucosamine => N-Acetyl-D-glucosaminyldiphosphodolichol(11) + UMP  (cytosol)
   Genes: PKNH_0819600 or PKNH_0112500
2. GLCNACPT dolp12
   Dolichol(12subunits)phosphate + UDP-N-acetyl-D-glucosamine => N-Acetyl-D-glucosaminyldiphosphodolichol(12) + UMP  (cytosol)
   Genes: PKNH_0819600 or PKNH_0112500

Dolichol metabolism;Purine metabolism;Pyrimidine metabolism
1. nucleoside-diphosphate kinase, EC 2.7.4.6
   ATP + dUDP <=> ADP + dUTP  (cytosol)
   Genes: PKNH_1144900 or PKNH_1104800

Porphyrin metabolism
1. protoporphyrinogen oxidase
   1.5 O2 + ProtoporphyrinogenIX => 3 H2O + Protoporphyrin  (mitochondrion)
   Genes: PKNH_0612500

Methionine and Polyamine metabolism;Purine metabolism
1. purine-nucleoside phosphorylase, EC 2.4.2.1
   Deoxyadenosine + Phosphate <=> 2-Deoxy-D-ribose1-phosphate + Adenine  (cytosol)
   Genes: PKNH_1019800
2. purine-nucleoside phosphorylase, EC 2.4.2.1, 2.4.2.4
   Deoxyinosine + Phosphate <=> 2-Deoxy-D-ribose1-phosphate + Hypoxanthine  (cytosol)
   Genes: PKNH_1019800

Glycolysis;Pyruvate metabolism
1. SBT Dt
   D_Sorbitol [extracellular space] <=> D_Sorbitol [cytosol]

aminosugar metabolism
1. chitinase
   chitin + 2 H2O => 3 N Acetyl D glucosamine  (cytosol)
   Genes: PKNH_0100800

Pyrimidine metabolism
1. pseudouridylate synthase
   alpha-D-Ribose5-phosphate + Uracil <=> Pseudouridine 5 phosphate + H2O  (cytosol)
   Genes: PKNH_0602200

N-glycan synthesis;Aminosugars metabolism
1. UDP-GlcNAc:N-acetyl-D-glucosaminyl diphosphodolichol N-acetyl-D-glucosaminyltransferase
   N-Acetyl-D-glucosaminyldiphosphodolichol(12) + UDP-N-acetyl-D-glucosamine => N,N-Diacetylchitobiosyldiphosphodolichol_PP-Dol12(-a1)GlcNAc(4-b1)GlcNAc + H+ + UDP  (cytosol)
   Genes: PKNH_0112500 or PKNH_0409600

Phospholipid Metabolism;Phosphatidylethanolamine and phosphatidylserine metabolism
1. phospholipase A2 (C16:0,C20:4)
   phosphatidylcholine(plasmodium,C16:0,C20:4) + H2O => arachidonicacid + H+ + lysophosphatidylcholine(plasmodium,C16:0)  (cytosol)
   Genes: PKNH_0412000 or PKNH_1113500 or PKNH_0402300
2. phospholipase A2 (C16:0,C20:4)
   phosphatidylcholine(plasmodium,C16:0,C20:4) + H2O => H+ + Hexadecanoate(n-C16:0) + lysophosphatidylcholine(plasmodium,C20:4)  (cytosol)
   Genes: PKNH_0412000 or PKNH_1113500 or PKNH_0402300

Lysine metabolism
1. saccharopine dehydrogenase (NADP, L-lysine forming), mitochondrial 1.5.1.8
   2-Oxoglutarate + H+ + L-Lysine + Nicotinamideadeninedinucleotidephosphate-reduced => H2O + Nicotinamideadeninedinucleotidephosphate + L-Saccharopine  (cytosol)
   Genes: PKNH_0401800

Thiamine Biosynthesis;Pyridoxal phosphate (Vitamin B6) metabolism;Biosynthesis of Fe-S proteins
1. thiazole phosphate synthesis lumped logic undetermined annotation to be checked
   1-deoxy-D-xylulose5-phosphate + ATP + L-Cysteine + L-Tyrosine => 4 Hydroxy benzyl alcohol + 4-Methyl-5-(2-phosphoethyl)-thiazole + L-Alanine + AMP + CO2 + H+ + H2O + Diphosphate  (cytosol)
   Genes: (PKNH_0311200 or PKNH_0211800) and (PKNH_1105900 or PKNH_1267400)

Fatty acids elongation;Fatty acid synthesis;Sphingomyelin and ceramide metabolism
1. fatty-acyl-CoA synthase (n-C16:0CoA), EC 2.3.1.86
   3 H+ + Malonyl-CoA + 2 Nicotinamideadeninedinucleotidephosphate-reduced + Tetradecanoyl-CoA(n-C14:0CoA) => CO2 + CoenzymeA + H2O + 2 Nicotinamideadeninedinucleotidephosphate + Palmitoyl-CoA(n-C16:0CoA)  (cytosol)
   Genes: PKNH_0718000 or PKNH_1144300 or PKNH_0718000
2. fatty-acyl-CoA synthase (n-C18:0CoA), EC 2.3.1.86
   3 H+ + Malonyl-CoA + 2 Nicotinamideadeninedinucleotidephosphate-reduced + Palmitoyl-CoA(n-C16:0CoA) => CO2 + CoenzymeA + H2O + 2 Nicotinamideadeninedinucleotidephosphate + Stearoyl-CoA(n-C18:0CoA)  (cytosol)
   Genes: PKNH_0718000 or PKNH_1144300 or PKNH_0718000

Biotin metabolism;Fatty acid synthesis
1. biotin-[acetyl-CoA-carboxylase] ligase, EC 6.2.1.11, 6.3.4.10, 6.3.4.11
   Biotin + ATP + H+ => biotinyl-5-AMP(1-) + Diphosphate  (cytosol)
   Genes: PKNH_0611300 or PKNH_1211400

Biosynthesis of Fe-S proteins;Isoprenoids metabolism
1. FRDNPRr NADP
   Ferredoxin(reduced) + Nicotinamideadeninedinucleotidephosphate => Ferredoxin(oxidized) + H+ + Nicotinamideadeninedinucleotidephosphate-reduced  (chloroplast)
   Genes: PKNH_1127000
2. FRDNPRr NAD
   Ferredoxin(reduced) + Nicotinamideadeninedinucleotide => Ferredoxin(oxidized) + H+ + Nicotinamideadeninedinucleotide-reduced  (chloroplast)
   Genes: PKNH_1127000

Thiamine Metabolism
1. thiamine phosphate diphosphorylase, EC 2.5.1.3
   2-Methyl-4-amino-5-hydroxymethylpyrimidinediphosphate + 4-Methyl-5-(2-phosphoethyl)-thiazole + H+ => Diphosphate + Thiaminmonophosphate  (cytosol)
   Genes: PKNH_1136000 or PKNH_1459700

Propionate metabolism;Pyruvate metabolism;Polyphosphate Metabolism
1. Propionate-CoA ligase, EC 6.2.1.17
   Propionate n C30 + ATP + CoenzymeA => Propanoyl_CoA + AMP + Diphosphate  (cytosol)
   Genes: PKNH_1122000

Protein synthesis
1. incorporation of asn-L residue into a protein
   L-Asparagine => protein-linkedasparagineresidue(N-glycosylationsite) + H2O  (cytosol)

Phospholipid Biosynthesis;Phosphatidylcholine metabolism;Phosphatidylethanolamine and phosphatidylserine metabolism;Utilization of phospholipids
1. 1,2-diacyl-sn-glycerol acylhydrolase (C16:0, C18:1)
   diacylglycerol(plasmodium,C16:0,C18:1) + H2O => 1-monoacylglycerol(16:0) + H+ + octadecenoate(n-C18:1)  (cytosol)
   Genes: PKNH_0722000 or PKNH_1331600 or PKNH_0924500

pterin metabolism
1. sepiapterin reductase, EC 1.1.1.153
   6-Pyruvoyl-5,6,7,8-tetrahydropterin + 2 H+ + 2 Nicotinamideadeninedinucleotidephosphate-reduced => Tetrahydrobiopterin + 2 Nicotinamideadeninedinucleotidephosphate  (cytosol)
2. Tetrahydrobiopterin-4a-carbinolamine dehydratase 4.2.1.96
   Tetrahydrobiopterin-4a-carbinolamine => 6,7-dihydrobiopterin + H2O  (cytosol)
   Genes: PKNH_0905900

Arginine and proline metabolism
1. nitric-oxide synthase, EC 1.14.13.39
   L-Arginine + Nicotinamideadeninedinucleotidephosphate-reduced + O2 => Nitricoxide + L-Citrulline + 2 H+ + Nicotinamideadeninedinucleotidephosphate  (cytosol)